Alcanivorax-pacificus (paromita98/RECONSTRUCTION-OF-GENOME-SCALE-METABOLIC-MODEL): pyridoxal 5'-phosphate biosynthesis I
Organism: Isoalcanivorax pacificus
13 reactions and 8 genes.

reaction | equation | compartment | EC | gene rule | PMID
Pyridoxamine-5'-phosphate:oxygen oxidoreductase (deaminating) | H2O + O2 + Pyridoxamine phosphate → NH3 + H2O2 + Pyridoxal phosphate | cytosol | 1.4.3.5 | - | -
pyridoxine 5'-phosphate oxidase (anaerboic | NAD + Pyridoxine phosphate ⇌ H+ + NADH + Pyridoxal phosphate | cytosol | 1.4.3.5 | - | -
Pyridoxamine:oxygen oxidoreductase (deaminating) | H2O + O2 + PM → NH3 + H2O2 + Pyridoxal | cytosol | 1.4.3.5 | - | -
Pyridoxine:oxygen oxidoreductase (deaminating) | O2 + Pyridoxol → H2O2 + Pyridoxal | cytosol | 1.1.3.12 | NZ_CP004387_1_2574997_2573390 or NZ_CP004387_1_913642_912062 | -
D-erythrose 4-phosphate:NAD+ oxidoreductase | H2O + NAD + D-Erythrose4-phosphate ⇌ 2 H+ + NADH + 4-Phosphoerythronate | cytosol | 1.2.1.72 | NZ_CP004387_1_178389_179399 | -
4-phospho-D-erythronate:NAD+ 2-oxidoreductase | NAD + 4-Phosphoerythronate ⇌ H+ + NADH + 2-Oxo-3-hydroxy-4-phosphobutanoate | cytosol | 1.1.1.290 | NZ_CP004387_1_1668002_1669099 | -
O-Phospho-4-hydroxy-L-threonine:2-oxoglutarate aminotransferase | 2-Oxoglutarate + 4-(Phosphonooxy)-threonine ⇌ L-Glutamate + 2-Oxo-3-hydroxy-4-phosphobutanoate | cytosol | 2.6.1.52 | NZ_CP004387_1_2385288_2384218 | -
3-Phosphoserine:2-oxoglutarate aminotransferase | 2-Oxoglutarate + phosphoserine ⇌ L-Glutamate + 3-Phosphonooxypyruvate | cytosol | 2.6.1.52 | NZ_CP004387_1_2385288_2384218 | -
1-Deoxy-D-xylulose-5-phosphate pyruvate-lyase (carboxylating) | H+ + Pyruvate + Glyceraldehyde3-phosphate → CO2 + 1-deoxy-D-xylulose5-phosphate | cytosol | 2.2.1.7, 4.1.3.37 | NZ_CP004387_1_3491152_3493035 | -
pyridoxine 5'-phosphate synthase | 1-deoxy-D-xylulose5-phosphate + 3-Amino-2-oxopropyl phosphate → 2 H2O + Phosphate + H+ + Pyridoxine phosphate | cytosol | 2.6.99.2 | NZ_CP004387_1_2816192_2815479 | -
Pyridoxine 5-phosphate:oxygen oxidoreductase (deaminating) | O2 + Pyridoxine phosphate → H2O2 + Pyridoxal phosphate | cytosol | 1.4.3.5 | - | -
NAD-dependent threonine 4-phosphate dehydrogenase | NAD + 4-(Phosphonooxy)-threonine ⇌ H+ + NADH + 2-Amino-3-oxo-4-phosphonooxybutyrate | cytosol | 1.1.1.262 | NZ_CP004387_1_3346049_3347002 | -
4-(phosphonooxy)threonine:NAD oxidoreductase | NAD + 4-(Phosphonooxy)-threonine → CO2 + NADH + 3-Amino-2-oxopropyl phosphate | cytosol | 1.1.1.262 | NZ_CP004387_1_3346049_3347002 | -